Cardiolipin Biosynthesis CL(18:1(11Z)/20:4(5Z,8Z,11Z,14Z)/20:4(5Z,8Z,11Z,14Z)/18:0) (SMP0094205, PW095226)

Organism: Rattus norvegicus
Category: Metabolic

Summary
Cardiolipin (CL) is an important component of the inner mitochondrial membrane where it constitutes about 20% of the total lipid composition. It is essential for the optimal function of numerous enzymes that are involved in mitochondrial energy metabolism (Wikipedia). Cardiolipin biosynthesis occurs mainly in the mitochondria, but there also exists an alternative synthesis route for CDP-diacylglycerol that takes place in the endoplasmic reticulum. This second route may supplement this pathway. All membrane-localized enzymes are coloured dark green in the image. First, dihydroxyacetone phosphate (or glycerone phosphate) from glycolysis is used by the cytosolic enzyme glycerol-3-phosphate dehydrogenase [NAD(+)] to synthesize sn-glycerol 3-phosphate. Second, the mitochondrial outer membrane enzyme glycerol-3-phosphate acyltransferase esterifies an acyl-group to the sn-1 position of sn-glycerol 3-phosphate to form 1-acyl-sn-glycerol 3-phosphate (lysophosphatidic acid or LPA). Third, the enzyme 1-acyl-sn-glycerol-3-phosphate acyltransferase converts LPA into phosphatidic acid (PA or 1,2-diacyl-sn-glycerol 3-phosphate) by esterifying an acyl-group to the sn-2 position of the glycerol backbone. PA is then transferred to the inner mitochondrial membrane to continue cardiolipin synthesis. Fourth, magnesium-dependent phosphatidate cytidylyltransferase catalyzes the conversion of PA into CDP-diacylglycerol. Fifth, CDP-diacylglycerol--glycerol-3-phosphate 3-phosphatidyltransferase synthesizes phosphatidylglycerophosphate (PGP). Sixth, phosphatidylglycerophosphatase and protein-tyrosine phosphatase dephosphorylates PGP to form phosphatidylglycerol (PG). Last, cardiolipin synthase catalyzes the synthesis of cardiolipin by transferring a phosphatidyl group from a second CDP-diacylglycerol to PG. It requires a divalent metal cation cofactor.

Reactions and transport
1. NADH + Dihydroxyacetone phosphate + Hydrogen Ion => NAD + Glycerol 3-phosphate; enzyme: Glycerol-3-phosphate dehydrogenase [NAD(+)], cytoplasmic (Gpd1l)
2. Glycerol 3-phosphate + cis-Vaccenoyl-CoA => Coenzyme A + LPA(18:1(11Z)/0:0); enzyme: Glycerol-3-phosphate acyltransferase 2, mitochondrial (Gpat2)
3. Arachidonyl-CoA + LPA(18:1(11Z)/0:0) => Coenzyme A + PA(18:1(11Z)/20:4(5Z,8Z,11Z,14Z)); enzyme: 1-acylglycerol-3-phosphate O-acyltransferase 1
4. Transport: PA(18:1(11Z)/20:4(5Z,8Z,11Z,14Z)) [Mitochondrial Outer Membrane] => PA(18:1(11Z)/20:4(5Z,8Z,11Z,14Z)) [Mitochondrial Inner Membrane]
5. Cytidine triphosphate + PA(18:1(11Z)/20:4(5Z,8Z,11Z,14Z)) => CDP-DG(18:1(11Z)/20:4(5Z,8Z,11Z,14Z)) + Pyrophosphate; enzyme: Phosphatidate cytidylyltransferase (Cds2); EC 2.7.7.41
6. CDP-DG(18:1(11Z)/20:4(5Z,8Z,11Z,14Z)) + Glycerol 3-phosphate => Cytidine monophosphate + PGP(18:1(11Z)/20:4(5Z,8Z,11Z,14Z)); enzyme: CDP-diacylglycerol--glycerol-3-phosphate 3-phosphatidyltransferase (Pgs1); EC 2.7.8.5
7. Water + PGP(18:1(11Z)/20:4(5Z,8Z,11Z,14Z)) => PG(18:1(11Z)/20:4(5Z,8Z,11Z,14Z)) + Phosphate; enzyme: Phosphatidylglycerophosphatase and protein-tyrosine phosphatase 1 (Ptpmt1)
8. CDP-DG(20:4(5Z,8Z,11Z,14Z)/18:0) + PG(18:1(11Z)/20:4(5Z,8Z,11Z,14Z)) => Cytidine monophosphate + CL(18:1(11Z)/20:4(5Z,8Z,11Z,14Z)/20:4(5Z,8Z,11Z,14Z)/18:0); enzyme: Cardiolipin synthase (CMP-forming) (Crls1)

Linked pathways
Glycolysis via Dihydroxyacetone phosphate

Proteins
Phosphatidate cytidylyltransferase (Cds2, G3V8W2); Phosphatidylglycerophosphatase and protein-tyrosine phosphatase 1 (Ptpmt1, G3V7B6); CDP-diacylglycerol--glycerol-3-phosphate 3-phosphatidyltransferase (Pgs1, D4A5W8); Cardiolipin synthase (CMP-forming) (Crls1, Q5U2V5); Glycerol-3-phosphate dehydrogenase [NAD(+)] (Gpd1l, D3ZAP9); Glycerol-3-phosphate acyltransferase 2, mitochondrial (Gpat2, D3ZI76); 1-acylglycerol-3-phosphate O-acyltransferase 1

Metabolites
Arachidonyl-CoA; CDP-DG(18:1(11Z)/20:4(5Z,8Z,11Z,14Z)); CDP-DG(20:4(5Z,8Z,11Z,14Z)/18:0); CL(18:1(11Z)/20:4(5Z,8Z,11Z,14Z)/20:4(5Z,8Z,11Z,14Z)/18:0); Coenzyme A; Cytidine monophosphate; Cytidine triphosphate; Dihydroxyacetone phosphate; Glycerol 3-phosphate; Hydrogen Ion; LPA(18:1(11Z)/0:0); NAD; NADH; PA(18:1(11Z)/20:4(5Z,8Z,11Z,14Z)); PG(18:1(11Z)/20:4(5Z,8Z,11Z,14Z)); PGP(18:1(11Z)/20:4(5Z,8Z,11Z,14Z)); Phosphate; Pyrophosphate; Water; cis-Vaccenoyl-CoA